De Novo Triacylglycerol Biosynthesis TG(22:0/16:0/12:0) (SMP0026489, PW027364)

Organism: Homo sapiens
Category: Metabolite Pathway / Metabolic

Reactions and transport
1. NADH + Dihydroxyacetone phosphate + Hydrogen Ion => NAD + Glycerol 3-phosphate; catalysed by Glycerol-3-phosphate dehydrogenase [NAD(+)], cytoplasmic (GPD1)
2. Docosanoyl-CoA + Glycerol 3-phosphate => Coenzyme A + LPA(22:0/0:0); catalysed by Glycerol-3-phosphate acyltransferase 1, mitochondrial (GPAM)
3. Palmityl-CoA + LPA(22:0/0:0) => Coenzyme A + PA(22:0/16:0); catalysed by 1-acyl-sn-glycerol-3-phosphate acyltransferase alpha (AGPAT1)
4. Water + PA(22:0/16:0) => DG(22:0/16:0/0:0) + Phosphate; catalysed by Phosphatidate phosphatase LPIN1 (LPIN1)
5. DG(22:0/16:0/0:0) + Lauroyl-CoA => TG(22:0/16:0/12:0) + Coenzyme A; catalysed by Diacylglycerol O-acyltransferase 1 (DGAT1)

Linked pathways
Glycolysis via Dihydroxyacetone phosphate

Proteins
1-acyl-sn-glycerol-3-phosphate acyltransferase alpha (AGPAT1, Q99943); Diacylglycerol O-acyltransferase 1 (DGAT1, O75907); Glycerol-3-phosphate acyltransferase 1, mitochondrial (GPAM, Q9HCL2); Glycerol-3-phosphate dehydrogenase [NAD(+)], cytoplasmic (GPD1, P21695); Phosphatidate phosphatase LPIN1 (LPIN1, Q14693)

Metabolites
Coenzyme A; DG(22:0/16:0/0:0); Dihydroxyacetone phosphate; Docosanoyl-CoA; Glycerol 3-phosphate; Hydrogen Ion; LPA(22:0/0:0); Lauroyl-CoA; NAD; NADH; PA(22:0/16:0); Palmityl-CoA; Phosphate; TG(22:0/16:0/12:0); Water

Summary
A triglyceride (TG, triacylglycerol, TAG, or triacylglyceride) is an ester derived from glycerol and three fatty acids. Triglycerides are the main constituents of body fat in humans and other animals, as well as vegetable fat. They are also present in the blood to enable the bidirectional transference of adipose fat and blood glucose from the liver, and are a major component of human skin oils. (Wikipedia) De novo biosynthesis of triglycerides is also known as the phosphatidic acid pathway, and it is mainly associated with the liver and adipose tissue. All membrane-localized enzymes are coloured dark green in the image. First, dihydroxyacetone phosphate (or glycerone phosphate) from glycolysis is used by the cytosolic enzyme glycerol-3-phosphate dehydrogenase [NAD(+)] to synthesize sn-glycerol 3-phosphate. Second, the mitochondrial outer membrane enzyme glycerol-3-phosphate acyltransferase esterifies an acyl-group to the sn-1 position of sn-glycerol 3-phosphate to form 1-acyl-sn-glycerol 3-phosphate (lysophosphatidic acid or LPA). The next three steps are localized to the endoplasmic reticulum membrane. The enzyme 1-acyl-sn-glycerol-3-phosphate acyltransferase converts LPA into phosphatidic acid (1,2-diacyl-sn-glycerol 3-phosphate) by esterifying an acyl-group to the sn-2 position of the glycerol backbone. Next, magnesium-dependent phosphatidate phosphatase catalyzes the conversion of phosphatidic acid into diacylglycerol. Last, the enzyme diacylglycerol O-acyltransferase synthesizes triacylglycerol from diacylglycerol and a fatty acyl-CoA.

References
PMID 18238778, PMID 21873652, PMID 16214399, PMID 8944226, PMID 24549054, PMID 7772607, PMID 14702039, PMID 17974005